One subsystem of B_producta (DriesClose/Validation-PaRMMoSaHN), a genome-scale metabolic model of an organism or community that the file does not name: 6 reactions and 2 genes.

- Nicotinate ribonucleotide + Dimethylbenzimidazole <=> H+ + Niacin + alpha-Ribazole 5'-phosphate in the cytosol. Nicotinate-nucleotide:dimethylbenzimidazole phospho-D-ribosyltransferase (EC 2.4.2.21), encoded by OCPOBL_05660. KEGG R04148; MetaNetX MNXR101979.
- H2O + alpha-Ribazole 5'-phosphate => Phosphate + alpha-Ribazole in the cytosol. alpha-ribazole 5-phosphate phosphatase (EC 3.1.3.73), no gene assigned. KEGG R04594; MetaNetX MNXR104116.
- alpha-Ribazole + Adenosylcobinamide-GDP <=> H+ + GMP + Calomide in the cytosol. Adenosylcobalamin 5'-phosphate synthase (EC 2.7.8.26), encoded by OCPOBL_05670. KEGG R05223; MetaNetX MNXR95469.
- Nicotinate ribonucleotide + 5-hydroxybenzimidazole => H+ + Niacin + N1-(5-Phospho-alpha-D-ribosyl)-5-hydroxybenzimidazole in the cytosol. Nicotinate-nucleotide 5-hydroxybenzimidazole phosphoribosyltransferase (EC 2.4.2.21), encoded by OCPOBL_05660.
- Adenosylcobinamide-GDP + N1-(5-Phospho-alpha-D-ribosyl)-5-hydroxybenzimidazole => H+ + GMP + Coalpha-[alpha-(5-hydroxybenzimidazolyl)]-Cobeta-adenosylcobamide 5'-phosphate in the cytosol. adenosylcobinamide-GDP ribazoletransferase (EC 2.7.8.26), encoded by OCPOBL_05670.
- H2O + Coalpha-[alpha-(5-hydroxybenzimidazolyl)]-Cobeta-adenosylcobamide 5'-phosphate => Phosphate + Coalpha-[alpha-(5-hydroxybenzimidazolyl)]-Cobeta-adenosylcobamide in the cytosol. adenosylcobalamin/?-ribazole phosphatase (EC 3.1.3.73), no gene assigned.

Subsystem: adeninyl adenosylcobamide biosynthesis from adenosylcobinamide-GDP